CL_bin_17_pep (JianfengLiu1/Biohydrogen_GEMs_iMeta): Glycerolipid metabolism
Organism: an organism or community that the file does not name
3 reactions and 2 genes.
The model file names no subsystems; reactions are grouped by the subsystem or pathway that their identifiers have in BiGG, VMH, KEGG or MetaCyc, so a group may be only a fragment of its pathway.

1. Dihydroxyacetone kinase, EC 2.7.1.29
   ATP + Dihydroxyacetone → ADP + Dihydroxyacetone phosphate + H+  (cytosol)
   Genes: CL_bin_17_GM000364

2. D-Glyceraldehyde dehydrogenase, EC 1.2.1.3
   D-Glyceraldehyde + H2O + NAD+ → (R)-Glycerate + 2 H+ + NADH  (cytosol)
   Genes: CL_bin_17_GM000738

3. Glycerol dehydratase, EC 4.2.1.30
   Glycerol → 3-Hydroxypropanal + H2O  (cytosol)